Lactobacillus plantarum subsp. plantarum ATCC 14917 = JCM 1149 = CGMCC 1.2437 (Tjmoutinho/Lactobacillus): Aminobenzoate degradation
Organism: Lactiplantibacillus plantarum subsp. plantarum ATCC 14917 = JCM 1149 = CGMCC 1.2437
3 reactions and 2 genes.
The model file names no subsystems; reactions are grouped by the subsystem or pathway that their identifiers have in BiGG, VMH, KEGG or MetaCyc, so a group may be only a fragment of its pathway.

1. Acylamide aminohydrolase, EC 3.5.1.4
   H2O + Benzamide -> NH3 + Benzoate  (cytosol)
   Genes: 525338_._16_._peg_._1094

2. rxn03721, EC 3.1.8.1
   H2O + DNTP <-> H+ + PNP + DETP  (cytosol)
   Genes: 525338_._16_._peg_._671

3. rxn03837, EC 3.1.8.1
   H2O + Paraoxon <-> H+ + PNP + Diethylphosphoric acid  (cytosol)
   Genes: 525338_._16_._peg_._671

Genes: 525338_._16_._peg_._1094, 525338_._16_._peg_._671